One subsystem of SRR9206021.asm1 (Gibbons-Lab/2021_microbiome_course_data), a genome-scale metabolic model of an organism or community that the file does not name: 6 reactions and 7 genes.
The model file names no subsystems; reactions are grouped by the subsystem or pathway that their identifiers have in BiGG, VMH, KEGG or MetaCyc, so a group may be only a fragment of its pathway.

1. Acyl-CoA dehydrogenase (butanoyl-CoA), EC 1.3.1.44, 1.3.1.9, 1.3.99.2
   Crotonoyl-CoA + H+ + Nicotinamide adenine dinucleotide - reduced -> Butanoyl-CoA + Nicotinamide adenine dinucleotide  (cytosol)
   Genes: k141_126_46

2. Acyl-CoA dehydrogenase (hexanoyl-CoA), EC 1.3.1.44
   H+ + Trans-Hex-2-enoyl-CoA + Nicotinamide adenine dinucleotide - reduced <-> Hexanoyl-CoA (n-C6:0CoA) + Nicotinamide adenine dinucleotide  (cytosol)
   Genes: k141_126_46

3. Acyl-CoA dehydrogenase (octanoyl-CoA), EC 1.3.99.3
   Nicotinamide adenine dinucleotide + Octanoyl-CoA (n-C8:0CoA) <-> H+ + Nicotinamide adenine dinucleotide - reduced + Trans-Oct-2-enoyl-CoA  (cytosol)
   Genes: k141_126_46

4. Fatty acid  CoA ligase  tetradecanoate
   ATP + Coenzyme A + Tetradecanoate (n-C14:0) -> AMP + Diphosphate + Tetradecanoyl-CoA (n-C14:0CoA)  (cytosol)
   Genes: k141_125_119 or k141_162_70 or k141_37_193 or k141_83_21 or k141_83_77

5. Acyl-CoA dehydrogenase (tetradecanoyl-CoA), EC 1.3.99.3
   Nicotinamide adenine dinucleotide + Tetradecanoyl-CoA (n-C14:0CoA) <-> H+ + Nicotinamide adenine dinucleotide - reduced + Trans-Tetradec-2-enoyl-CoA  (cytosol)
   Genes: k141_126_46

6. HBCH
   (S)-3-Hydroxybutanoyl-CoA + 4 H+ -> Crotonyl-CoA + H2O  (cytosol)
   Genes: k141_91_24

Genes: k141_126_46, k141_125_119, k141_162_70, k141_37_193, k141_83_21, k141_83_77, k141_91_24

Subsystem: Fatty Acid Degradation